One subsystem of output (mishakula-group/BioEMMA_article), a genome-scale metabolic model of an organism or community that the file does not name: 20 reactions and 14 genes.

- NAD + Ethanol <-> H+ + NADH + Acetaldehyde in the cytosol. Ethanol:NAD+ oxidoreductase (EC 1.1.1.1), encoded by BJKHBEAE_00851 or BJKHBEAE_01254 or BJKHBEAE_01515 or BJKHBEAE_02963 or BJKHBEAE_03171 or BJKHBEAE_03370 or BJKHBEAE_03868. KEGG R00754; MetaNetX MNXR95725.
- NAD + CoA + Acetaldehyde <-> H+ + NADH + Acetyl-CoA in the cytosol. acetaldehyde:NAD+ oxidoreductase (CoA-acetylating) (EC 1.2.1.10), encoded by BJKHBEAE_01252 or BJKHBEAE_01515 or BJKHBEAE_03365. KEGG R00228; MetaNetX MNXR95210.
- NAD + Glycerol <-> H+ + NADH + D-Glyceraldehyde in the cytosol. Glycerol:NAD+ oxidoreductase (EC 1.1.1.1), encoded by BJKHBEAE_00207 or BJKHBEAE_00851 or BJKHBEAE_01254 or BJKHBEAE_01515 or BJKHBEAE_02485 or BJKHBEAE_02963 or BJKHBEAE_03171 or BJKHBEAE_03370 or BJKHBEAE_03497 or BJKHBEAE_03506 or BJKHBEAE_03808 or BJKHBEAE_03868. KEGG R01036; MetaNetX MNXR95709.
- NAD + CoA + Butanal <-> H+ + NADH + Butyryl-CoA in the cytosol. butanal:NAD+ oxidoreductase (CoA-acylating) (EC 1.2.1.10), encoded by BJKHBEAE_01252 or BJKHBEAE_01515 or BJKHBEAE_03365. KEGG R01172; MetaNetX MNXR96320.
- NAD + Retinol <-> H+ + NADH + Retinal in the cytosol. Retinol:NAD+ oxidoreductase (EC 1.1.1.1), encoded by BJKHBEAE_00851 or BJKHBEAE_01254 or BJKHBEAE_01515 or BJKHBEAE_02963 or BJKHBEAE_03171 or BJKHBEAE_03370 or BJKHBEAE_03868. KEGG R02124; MetaNetX MNXR103439.
- NADH + Mevaldate -> NAD + Mevalonic acid in the cytosol. (R)-Mevalonate:NAD+ oxidoreductase (EC 1.1.1.1), encoded by BJKHBEAE_00851 or BJKHBEAE_01254 or BJKHBEAE_01515 or BJKHBEAE_02963 or BJKHBEAE_03171 or BJKHBEAE_03370 or BJKHBEAE_03868. KEGG R02246; MetaNetX MNXR107403.
- H+ + NADH + Propanal <-> NAD + Optal in the cytosol. Propane-1,3-diol:NAD+ 1-oxidoreductase (EC 1.1.1.1), encoded by BJKHBEAE_00851 or BJKHBEAE_01254 or BJKHBEAE_01515 or BJKHBEAE_02963 or BJKHBEAE_03171 or BJKHBEAE_03370 or BJKHBEAE_03868. KEGG R02377; MetaNetX MNXR95727.
- NAD + 2-phenylethanol <-> H+ + NADH + alpha-Tolualdehyde in the cytosol. Phenylethylalcohol:NAD+ oxidoreductase (EC 1.1.1.1), encoded by BJKHBEAE_00851 or BJKHBEAE_01254 or BJKHBEAE_01515 or BJKHBEAE_02963 or BJKHBEAE_03171 or BJKHBEAE_03370 or BJKHBEAE_03868. KEGG R02611; MetaNetX MNXR95722.
- NAD + Tyrosol <-> H+ + NADH + 4-Hydroxyphenylacetaldehyde in the cytosol. 4-Hydroxyphenylethanol:NAD+ oxidoreductase (EC 1.1.1.1), encoded by BJKHBEAE_00851 or BJKHBEAE_01254 or BJKHBEAE_01515 or BJKHBEAE_02963 or BJKHBEAE_03171 or BJKHBEAE_03370 or BJKHBEAE_03868. KEGG R04304; MetaNetX MNXR108795.
- NAD + 5beta-Cholestane-3alpha,7alpha,26-triol <-> H+ + NADH + 3alpha,7alpha-Dihydroxy-5beta-cholestan-26-al in the cytosol. rxn03282 (EC 1.1.1.1), encoded by BJKHBEAE_00851 or BJKHBEAE_01254 or BJKHBEAE_01515 or BJKHBEAE_02963 or BJKHBEAE_03171 or BJKHBEAE_03370 or BJKHBEAE_03868. KEGG R04805; MetaNetX MNXR109129.
- NAD + 3,4-Dihydroxyphenylethyleneglycol <-> H+ + NADH + 3,4-Dihydroxymandelaldehyde in the cytosol. 3,4-Dihydroxyphenylethyleneglycol:NAD+ oxidoreductase (EC 1.1.1.1), encoded by BJKHBEAE_00851 or BJKHBEAE_01254 or BJKHBEAE_01515 or BJKHBEAE_02963 or BJKHBEAE_03171 or BJKHBEAE_03370 or BJKHBEAE_03868. KEGG R04880; MetaNetX MNXR94833.
- NAD + Isoamyl alcohol <-> H+ + NADH + 3-Methylbutanal in the cytosol. 3-Methylbutanol:NAD(P) oxidoreductase (EC 1.1.1.1), encoded by BJKHBEAE_00851 or BJKHBEAE_01254 or BJKHBEAE_01515 or BJKHBEAE_02963 or BJKHBEAE_03171 or BJKHBEAE_03370 or BJKHBEAE_03868. MetaNetX MNXR95720.
- NAD + 1-Naphthalenemethanol <-> H+ + NADH + 1-Naphthaldehyde in the cytosol. 1-hydroxymethylnaphthalene:NAD+ oxidoreductase (EC 1.1.1.1), encoded by BJKHBEAE_00851 or BJKHBEAE_01254 or BJKHBEAE_01515 or BJKHBEAE_02963 or BJKHBEAE_03171 or BJKHBEAE_03370 or BJKHBEAE_03868. KEGG R06917; MetaNetX MNXR110642.
- NAD + (2-Naphthyl)methanol <-> H+ + NADH + 2-Naphthaldehyde in the cytosol. (2-naphthyl)methanol:NAD+ oxidoreductase (EC 1.1.1.1), encoded by BJKHBEAE_00851 or BJKHBEAE_01254 or BJKHBEAE_01515 or BJKHBEAE_02963 or BJKHBEAE_03171 or BJKHBEAE_03370 or BJKHBEAE_03868. KEGG R06927; MetaNetX MNXR110652.
- H+ + NADH + Chloral hydrate -> H2O + NAD + Trichloroethanol in the cytosol. Trichloroethanol:NAD+ oxidoreductase (EC 1.1.1.1), encoded by BJKHBEAE_00851 or BJKHBEAE_01254 or BJKHBEAE_01515 or BJKHBEAE_02963 or BJKHBEAE_03171 or BJKHBEAE_03370 or BJKHBEAE_03868. KEGG R07105; MetaNetX MNXR110813.
- H+ + NADH + Aldophosphamide <-> NAD + Alcophosphamide in the cytosol. alcophosphamide:NAD+ oxidoreductase (EC 1.1.1.1), encoded by BJKHBEAE_00851 or BJKHBEAE_01254 or BJKHBEAE_01515 or BJKHBEAE_02963 or BJKHBEAE_03171 or BJKHBEAE_03370 or BJKHBEAE_03868. KEGG R08281; MetaNetX MNXR111836.
- NAD + 2-Phenyl-1,3-propanediol monocarbamate <-> H+ + NADH + 3-Carbamoyl-2-phenylpropionaldehyde in the cytosol. 2-phenyl-1,3-propanediol monocarbamate:NAD+ oxidoreductase (EC 1.1.1.1), encoded by BJKHBEAE_00851 or BJKHBEAE_01254 or BJKHBEAE_01515 or BJKHBEAE_02963 or BJKHBEAE_03171 or BJKHBEAE_03370 or BJKHBEAE_03868. KEGG R08306; MetaNetX MNXR111858.
- NAD + 4-Hydroxy-5-phenyltetrahydro-1,3-oxazin-2-one <-> H+ + NADH + 5-Phenyl-1,3-oxazinane-2,4-dione in the cytosol. 4-hydroxy-5-phenyltetrahydro-1,3-oxazin-2-one:NAD+ oxidoreductase (EC 1.1.1.1), encoded by BJKHBEAE_00851 or BJKHBEAE_01254 or BJKHBEAE_01515 or BJKHBEAE_02963 or BJKHBEAE_03171 or BJKHBEAE_03370 or BJKHBEAE_03868. KEGG R08310; MetaNetX MNXR111862.
- NAD + trans-3-Chloro-2-propene-1-ol <-> H+ + NADH + 3-Chloroallyl aldehyde in the cytosol. trans-3-Chloro-2-propene-1-ol:NAD+ oxidoreductase (EC 1.1.1.1), encoded by BJKHBEAE_00851 or BJKHBEAE_01254 or BJKHBEAE_01515 or BJKHBEAE_02963 or BJKHBEAE_03171 or BJKHBEAE_03370 or BJKHBEAE_03868. KEGG R05233; MetaNetX MNXR109409.
- NAD + cis-3-Chloro-2-propene-1-ol <-> H+ + NADH + cis-3-Chloroallyl aldehyde in the cytosol. cis-3-Chloro-2-propene-1-ol:NAD+ oxidoreductase (EC 1.1.1.1), encoded by BJKHBEAE_00851 or BJKHBEAE_01254 or BJKHBEAE_01515 or BJKHBEAE_02963 or BJKHBEAE_03171 or BJKHBEAE_03370 or BJKHBEAE_03868. KEGG R05234; MetaNetX MNXR109410.

Subsystem: ethanol degradation I